Transport, periplasmatic in Salmonella enterica subsp enterica serovar Enteritidis str CDC 2010K 1594 (part 1 of 2)
Subsystem of AGORA2 Salmonella enterica subsp enterica serovar Enteritidis str CDC 2010K 1594, a genome-scale metabolic model of Salmonella enterica subsp enterica serovar Enteritidis str CDC 2010K 1594, version 2.01. It holds 406 reactions.

- (S)-propane-1,2-diol [extracellular space] <=> (S)-propane-1,2-diol [periplasm]. (S)-propane-1,2-diol diffusion extracellular to periplasm, no gene assigned.
- (S)-propane-1,2-diol [periplasm] <=> (S)-propane-1,2-diol [cytosol]. S-Propane-1,2-diol facilitated transport, periplasmatic, no gene assigned.
- 1,5-Diaminopentane [extracellular space] <=> 1,5-Diaminopentane [periplasm]. 1,5-Diaminopentane diffusion extracellular to periplasm, no gene assigned.
- 1,5-Diaminopentane [cytosol] + H+ [periplasm] + L-lysine [periplasm] <=> 1,5-Diaminopentane [periplasm] + H+ [cytosol] + L-lysine [cytosol]. Lysine/Cadaverine antiporter, periplasmatic, no gene assigned.
- H+ [periplasm] + L-lysine [periplasm] <=> H+ [cytosol] + L-lysine [cytosol]. L-lysine reversible transport via proton symport, periplasmatic, no gene assigned.
- H+ [periplasm] + L-lysine [cytosol] => H+ [cytosol] + L-lysine [periplasm]. L-lysine transport out via proton antiport (cytoplasm to extracellular), periplasmatic, no gene assigned.
- L-lysine [extracellular space] <=> L-lysine [periplasm]. L-lysine diffusion extracellular to periplasm, no gene assigned.
- 1,5-Diaminopentane [cytosol] => 1,5-Diaminopentane [periplasm]. 1,5-Diaminopentane (cadaverine) export, periplasmatic, no gene assigned.
- 2-Dehydro-3-deoxy-D-gluconate [extracellular space] <=> 2-Dehydro-3-deoxy-D-gluconate [periplasm]. 2-Dehydro-3-deoxy-D-gluconate diffusion extracellular to periplasm, no gene assigned.
- 2-Dehydro-3-deoxy-D-gluconate [periplasm] + H+ [periplasm] <=> 2-Dehydro-3-deoxy-D-gluconate [cytosol] + H+ [cytosol]. 2-dehydro-3-deoxy-D-gluconate transport via proton symport, reversible, periplasmatic, no gene assigned.
- 2-Demethylmenaquinone 8 [extracellular space] <=> 2-Demethylmenaquinone 8 [periplasm]. 2-Demethylmenaquinone 8 diffusion extracellular to periplasm, no gene assigned.
- 2-Demethylmenaquinone 8 [periplasm] + ATP [cytosol] + H2O [cytosol] => 2-Demethylmenaquinone 8 [cytosol] + ADP [cytosol] + H+ [cytosol] + phosphate [cytosol]. 2-Demethylmenaquinone 8 uptake via ABC transporter, periplasmatic, no gene assigned.
- (3,4-dihydroxyphenyl)acetate [extracellular space] <=> (3,4-dihydroxyphenyl)acetate [periplasm]. (3,4-dihydroxyphenyl)acetate diffusion extracellular to periplasm, no gene assigned.
- (3,4-dihydroxyphenyl)acetate [periplasm] + H+ [periplasm] <=> (3,4-dihydroxyphenyl)acetate [cytosol] + H+ [cytosol]. (3,4-dihydroxyphenyl)acetate transport in via proton symport reversible, periplasmatic, no gene assigned.
- L-dopa [extracellular space] <=> L-dopa [periplasm]. L-dopa diffusion extracellular to periplasm, no gene assigned.
- L-dopa [periplasm] + Dopamine [cytosol] <=> L-dopa [cytosol] + Dopamine [periplasm]. L-Dopa/Dopamine antiport, periplasmatic, no gene assigned.
- Dopamine [extracellular space] <=> Dopamine [periplasm]. Dopamine diffusion extracellular to periplasm, no gene assigned.
- 3-Hydroxyphenylacetate [extracellular space] <=> 3-Hydroxyphenylacetate [periplasm]. 3-Hydroxyphenylacetate diffusion extracellular to periplasm, no gene assigned.
- 3-Hydroxyphenylacetate [periplasm] + H+ [periplasm] <=> 3-Hydroxyphenylacetate [cytosol] + H+ [cytosol]. 3-Hydroxyphenylacetate transport in via proton symport reversible, periplasmatic, no gene assigned.
- 4-Aminobutanoate [extracellular space] <=> 4-Aminobutanoate [periplasm]. 4-Aminobutanoate diffusion extracellular to periplasm, no gene assigned.
- 4-Aminobutanoate [periplasm] + H+ [periplasm] <=> 4-Aminobutanoate [cytosol] + H+ [cytosol]. Transport of 4-Aminobutyrate  via Proton Symport, Reversible, periplasmatic, no gene assigned.
- 5-Aminosalicylic Acid (Mesalamine) [extracellular space] <=> 5-Aminosalicylic Acid (Mesalamine) [periplasm]. 5-aminosalicylic acid (Mesalamine) diffusion extracellular to periplasm, no gene assigned.
- 5-Aminosalicylic Acid (Mesalamine) [periplasm] <=> 5-Aminosalicylic Acid (Mesalamine) [cytosol]. 5-aminosalicylic acid permease, periplasmatic, no gene assigned.
- 5-Fluorouracil [extracellular space] <=> 5-Fluorouracil [periplasm]. 5-Fluorouracil diffusion extracellular to periplasm, no gene assigned.
- 5-Fluorouracil [periplasm] <=> 5-Fluorouracil [cytosol]. 5-Fluorouracil transport via Faciliated Diffusion, periplasmatic, no gene assigned.
- 7-Aminoclonazepam [extracellular space] <=> 7-Aminoclonazepam [periplasm]. 7-Aminoclonazepam diffusion extracellular to periplasm, no gene assigned.
- N-Acetyl-5-Aminosalicylic Acid [cytosol] <=> N-Acetyl-5-Aminosalicylic Acid [periplasm]. N-Acetyl-5-Aminosalicylic Acid permease, periplasmatic, no gene assigned.
- N-Acetyl-5-Aminosalicylic Acid [extracellular space] <=> N-Acetyl-5-Aminosalicylic Acid [periplasm]. N-Acetyl-5-Aminosalicylic Acid diffusion extracellular to periplasm, no gene assigned.
- Acetaldehyde [extracellular space] <=> Acetaldehyde [periplasm]. acetaldehyde diffusion extracellular to periplasm, no gene assigned.
- Acetaldehyde [periplasm] <=> Acetaldehyde [cytosol]. Acetaldehyde Reversible Transport, periplasmatic, no gene assigned.
- N-acetyl-D-glucosamine [extracellular space] <=> N-acetyl-D-glucosamine [periplasm]. N-acetyl-D-glucosamine diffusion extracellular to periplasm, no gene assigned.
- N-acetyl-D-glucosamine [periplasm] + H+ [periplasm] => N-acetyl-D-glucosamine [cytosol] + H+ [cytosol]. N-acetylglucosamine transport via proton symport irreversible, periplasmatic, no gene assigned.
- N-acetyl-D-glucosamine [periplasm] + Phosphoenolpyruvate [cytosol] => N-acetyl-D-glucosamine 6-phosphate(2-) [cytosol] + Pyruvate [cytosol]. N-Acetyl-D-glucosamine transport via PEP:Pyr PTS, periplasmatic, no gene assigned.
- H+ [periplasm] + Pyruvate [periplasm] <=> H+ [cytosol] + Pyruvate [cytosol]. Transport of Pyruvate Reversible via Proton Symport, periplasmatic, no gene assigned.
- N-Acetylisoniazid [cytosol] <=> N-Acetylisoniazid [periplasm]. N-Acetylisoniazid permease, periplasmatic, no gene assigned.
- N-Acetylisoniazid [extracellular space] <=> N-Acetylisoniazid [periplasm]. N-Acetylisoniazid diffusion extracellular to periplasm, no gene assigned.
- N-acetylneuraminate [extracellular space] <=> N-acetylneuraminate [periplasm]. N-acetylneuraminate diffusion extracellular to periplasm, no gene assigned.
- N-acetylneuraminate [periplasm] + ATP [cytosol] + H2O [cytosol] => N-acetylneuraminate [cytosol] + ADP [cytosol] + H+ [cytosol] + phosphate [cytosol]. N-acetylneuraminic acid uptake via ABC transporter, periplasmatic, no gene assigned.
- Acetate [extracellular space] <=> Acetate [periplasm]. acetate diffusion extracellular to periplasm, no gene assigned.
- Acetate [periplasm] <=> Acetate [cytosol]. acetate transporter, periplasmatic, no gene assigned.
- Adenine [extracellular space] <=> Adenine [periplasm]. Adenine diffusion extracellular to periplasm, no gene assigned.
- Adenosylcobalamin [extracellular space] <=> Adenosylcobalamin [periplasm]. Adenosylcobalamin diffusion extracellular to periplasm, no gene assigned.
- Adenosylcobalamin [periplasm] + ATP [cytosol] + H2O [cytosol] => Adenosylcobalamin [cytosol] + ADP [cytosol] + H+ [cytosol] + phosphate [cytosol]. Adenosylcobalamin transport via ABC system, periplasmatic, no gene assigned.
- Adenosylcobalamin [cytosol] => Adenosylcobalamin [periplasm]. Release of B12 by SIMPle Diffusion, periplasmatic, no gene assigned.
- 2-Oxoglutarate [extracellular space] <=> 2-Oxoglutarate [periplasm]. 2-Oxoglutarate diffusion extracellular to periplasm, no gene assigned.
- 2-Oxoglutarate [periplasm] + H+ [periplasm] <=> 2-Oxoglutarate [cytosol] + H+ [cytosol]. 2-oxoglutarate reversible transport via symport, periplasmatic, no gene assigned.
- L-alanyl-L-aspartate [extracellular space] <=> L-alanyl-L-aspartate [periplasm]. L-alanyl-L-aspartate diffusion extracellular to periplasm, no gene assigned.
- L-alanyl-L-aspartate [periplasm] + ATP [cytosol] + H2O [cytosol] => ADP [cytosol] + L-alanyl-L-aspartate [cytosol] + H+ [cytosol] + phosphate [cytosol]. L-alanyl-L-aspartate transport via ABC system, periplasmatic, no gene assigned.
- L-alanyl-L-glutamine [extracellular space] <=> L-alanyl-L-glutamine [periplasm]. L-alanyl-L-glutamine diffusion extracellular to periplasm, no gene assigned.
- L-alanyl-L-glutamine [periplasm] + ATP [cytosol] + H2O [cytosol] => ADP [cytosol] + L-alanyl-L-glutamine [cytosol] + H+ [cytosol] + phosphate [cytosol]. L-alanyl-L-glutamine transport via ABC system, periplasmatic, no gene assigned.
- L-alanyl-L-glutamate [extracellular space] <=> L-alanyl-L-glutamate [periplasm]. L-alanyl-L-glutamate diffusion extracellular to periplasm, no gene assigned.
- L-alanyl-L-glutamate [periplasm] + ATP [cytosol] + H2O [cytosol] => ADP [cytosol] + L-alanyl-L-glutamate [cytosol] + H+ [cytosol] + phosphate [cytosol]. L-alanyl-L-glutamate transport via ABC system, periplasmatic, no gene assigned.
- L-alanylglycine [extracellular space] <=> L-alanylglycine [periplasm]. L-alanylglycine diffusion extracellular to periplasm, no gene assigned.
- L-alanylglycine [periplasm] + ATP [cytosol] + H2O [cytosol] => ADP [cytosol] + L-alanylglycine [cytosol] + H+ [cytosol] + phosphate [cytosol]. L-alanylglycine transport via ABC system, periplasmatic, no gene assigned.
- L-alanyl-L-histidine [extracellular space] <=> L-alanyl-L-histidine [periplasm]. L-alanyl-L-histidine diffusion extracellular to periplasm, no gene assigned.
- L-alanyl-L-histidine [periplasm] + ATP [cytosol] + H2O [cytosol] => ADP [cytosol] + L-alanyl-L-histidine [cytosol] + H+ [cytosol] + phosphate [cytosol]. L-alanyl-L-histidine transport via ABC system, periplasmatic, no gene assigned.
- L-alanyl-L-leucine [extracellular space] <=> L-alanyl-L-leucine [periplasm]. L-alanyl-L-leucine diffusion extracellular to periplasm, no gene assigned.
- L-alanyl-L-leucine [periplasm] + ATP [cytosol] + H2O [cytosol] => ADP [cytosol] + L-alanyl-L-leucine [cytosol] + H+ [cytosol] + phosphate [cytosol]. L-alanyl-L-leucine transport via ABC system, periplasmatic, no gene assigned.
- L-alanyl-L-threonine [extracellular space] <=> L-alanyl-L-threonine [periplasm]. L-alanyl-L-threonine diffusion extracellular to periplasm, no gene assigned.
- L-alanyl-L-threonine [periplasm] + ATP [cytosol] + H2O [cytosol] => ADP [cytosol] + L-alanyl-L-threonine [cytosol] + H+ [cytosol] + phosphate [cytosol]. L-alanyl-L-threonine transport via ABC system, periplasmatic, no gene assigned.
- D-alanine [extracellular space] <=> D-alanine [periplasm]. D-alanine diffusion extracellular to periplasm, no gene assigned.
- D-alanine [periplasm] + H+ [periplasm] <=> D-alanine [cytosol] + H+ [cytosol]. D-Alanine Transport via Proton Symport, periplasmatic, no gene assigned.
- L-alanine [extracellular space] <=> L-alanine [periplasm]. L-alanine diffusion extracellular to periplasm, no gene assigned.
- L-alanine [periplasm] <=> L-alanine [cytosol]. Transport of Alanine via Pat4, periplasmatic, no gene assigned.
- L-alanine [periplasm] + H+ [periplasm] => L-alanine [cytosol] + H+ [cytosol]. L-alanine transport in via proton symport, periplasmatic, no gene assigned.
- Allantoin [extracellular space] <=> Allantoin [periplasm]. Allantoin diffusion extracellular to periplasm, no gene assigned.
- Allantoin [periplasm] + H+ [periplasm] <=> Allantoin [cytosol] + H+ [cytosol]. Allatoin transport in via proton symport, periplasmatic, no gene assigned.
- 7-Amino Nitrozepam [extracellular space] <=> 7-Amino Nitrozepam [periplasm]. 7-Amino Nitrozepam diffusion extracellular to periplasm, no gene assigned.
- L-arabinose [extracellular space] <=> L-arabinose [periplasm]. L-arabinose diffusion extracellular to periplasm, no gene assigned.
- L-arabinose [periplasm] + ATP [cytosol] + H2O [cytosol] => ADP [cytosol] + L-arabinose [cytosol] + H+ [cytosol] + phosphate [cytosol]. L-arabinose transport via ABC system, periplasmatic (EC 3.6.3.17), no gene assigned.
- Arbutin [extracellular space] <=> Arbutin [periplasm]. Arbutin diffusion extracellular to periplasm, no gene assigned.
- Arbutin [periplasm] + Phosphoenolpyruvate [cytosol] => Arbutin 6-phosphate [cytosol] + Pyruvate [cytosol]. arbutin transport via PEP:Pyr PTS, periplasmatic, no gene assigned.
- L-arginine [extracellular space] <=> L-arginine [periplasm]. L-arginine diffusion extracellular to periplasm, no gene assigned.
- L-arginine [periplasm] + Ornithine [cytosol] <=> L-arginine [cytosol] + Ornithine [periplasm]. Y+Lat2 Utilized Transport, periplasmatic, no gene assigned.
- ATP [cytosol] + H2O [cytosol] + Ornithine [periplasm] => ADP [cytosol] + H+ [cytosol] + Ornithine [cytosol] + phosphate [cytosol]. ornithine transport via ABC system, periplasmatic (EC 3.6.3.21), no gene assigned.
- H+ [periplasm] + Ornithine [periplasm] <=> H+ [cytosol] + Ornithine [cytosol]. orntithine reversible transport in via proton symport, periplasmatic, no gene assigned.
- Ornithine [cytosol] + Putrescine [periplasm] <=> Ornithine [periplasm] + Putrescine [cytosol]. putrescine/ornithine antiporter, periplasmatic, no gene assigned.
- Ornithine [extracellular space] <=> Ornithine [periplasm]. Ornithine diffusion extracellular to periplasm, no gene assigned.
- L-aspartate [extracellular space] <=> L-aspartate [periplasm]. L-aspartate diffusion extracellular to periplasm, no gene assigned.
- L-aspartate [periplasm] + ATP [cytosol] + H2O [cytosol] => ADP [cytosol] + L-aspartate [cytosol] + H+ [cytosol] + phosphate [cytosol]. L-aspartate transport via ABC system, periplasmatic (EC 3.6.3.21), no gene assigned.
- L-aspartate [periplasm] + 2 H+ [periplasm] => L-aspartate [cytosol] + 2 H+ [cytosol]. Aspartate transport via proton symport (2 H) irreversible, periplasmatic, no gene assigned.
- L-aspartate [periplasm] + 3 H+ [periplasm] => L-aspartate [cytosol] + 3 H+ [cytosol]. L-asparate transport via proton symport (3 H), periplasmatic, no gene assigned.
- (R)-3-hydroxybutyrate [extracellular space] <=> (R)-3-hydroxybutyrate [periplasm]. (R)-3-hydroxybutyrate diffusion extracellular to periplasm, no gene assigned.
- (R)-3-hydroxybutyrate [periplasm] <=> (R)-3-hydroxybutyrate [cytosol]. Transport of (R)-3-hydroxybutanoate [extraorganism-cytosol](passive), periplasmatic, no gene assigned.
- Benzamide [periplasm] + H+ [periplasm] <=> Benzamide [cytosol] + H+ [cytosol]. Benzamide transport via proton symport, periplasm, no gene assigned.
- benzoate [cytosol] => benzoate [periplasm]. beta-glucuronidase reaction product export Benzoate, periplasmatic, no gene assigned.
- benzoate [extracellular space] <=> benzoate [periplasm]. benzoate diffusion extracellular to periplasm, no gene assigned.
- calcium(2+) [extracellular space] <=> calcium(2+) [periplasm]. calcium(2+) diffusion extracellular to periplasm (EC 3.6.3.8), no gene assigned.
- calcium(2+) [periplasm] + H+ [cytosol] => calcium(2+) [cytosol] + H+ [periplasm]. Calcium transport via proton antiport, irreversible, periplasmatic, no gene assigned.
- Cob(I)alamin [extracellular space] <=> Cob(I)alamin [periplasm]. Cob(I)alamin diffusion extracellular to periplasm, no gene assigned.
- ATP [cytosol] + Cob(I)alamin [periplasm] + H2O [cytosol] => ADP [cytosol] + Cob(I)alamin [cytosol] + H+ [cytosol] + phosphate [cytosol]. Cob(1)alamin transport via ABC system, periplasmatic (EC 3.6.3.33), no gene assigned.
- Cob(I)alamin [cytosol] => Cob(I)alamin [periplasm]. Cobalamin secretion, periplasmatic, no gene assigned.
- Cob(II)alamin [extracellular space] <=> Cob(II)alamin [periplasm]. Cob(II)alamin diffusion extracellular to periplasm, no gene assigned.
- ATP [cytosol] + Cob(II)alamin [periplasm] + H2O [cytosol] => ADP [cytosol] + Cob(II)alamin [cytosol] + H+ [cytosol] + phosphate [cytosol]. Cob(II)alamin transport via ABC system, periplasmatic, no gene assigned.
- ATP [cytosol] + Cadmium [cytosol] + H2O [cytosol] => ADP [cytosol] + Cadmium [periplasm] + H+ [cytosol] + phosphate [cytosol]. cadmium transport out via ABC system, periplasmatic, no gene assigned.
- Cadmium [extracellular space] <=> Cadmium [periplasm]. Cadmium diffusion extracellular to periplasm, no gene assigned.
- L-cysteinylglycine [extracellular space] <=> L-cysteinylglycine [periplasm]. L-cysteinylglycine diffusion extracellular to periplasm, no gene assigned.
- ATP [cytosol] + L-cysteinylglycine [periplasm] + H2O [cytosol] => ADP [cytosol] + L-cysteinylglycine [cytosol] + H+ [cytosol] + phosphate [cytosol]. L-cysteinylglycine transport via ABC system, periplasmatic, no gene assigned.
- Chloramphenicol [extracellular space] <=> Chloramphenicol [periplasm]. Chloramphenicol diffusion extracellular to periplasm, no gene assigned.
- Citrate [extracellular space] <=> Citrate [periplasm]. Citrate diffusion extracellular to periplasm, no gene assigned.
- Citrate [periplasm] + H+ [periplasm] => Citrate [cytosol] + H+ [cytosol]. citrate transport in via proton symport, periplasmatic, no gene assigned.
- Citrate [periplasm] + Succinate [cytosol] <=> Citrate [cytosol] + Succinate [periplasm]. Citrate transport via succinate antiport, periplasmatic, no gene assigned.
- 2 H+ [periplasm] + Succinate [periplasm] => 2 H+ [cytosol] + Succinate [cytosol]. succinate transport via proton symport (2 H), periplasmatic, no gene assigned.
- Succinate [cytosol] <=> Succinate [periplasm]. Succinate transport via diffusion, periplasmatic, no gene assigned.
- 3 H+ [periplasm] + Succinate [periplasm] => 3 H+ [cytosol] + Succinate [cytosol]. Succintate transport via proton symport (3 H), periplasmatic, no gene assigned.
- Succinate [extracellular space] <=> Succinate [periplasm]. Succinate diffusion extracellular to periplasm, no gene assigned.
- Chloride [extracellular space] <=> Chloride [periplasm]. Chloride diffusion extracellular to periplasm, no gene assigned.
- Chloride [periplasm] <=> Chloride [cytosol]. Major Facilitator(MFS) TCDB:2.A.1.14.6, periplasmatic, no gene assigned.
- CO2 [extracellular space] <=> CO2 [periplasm]. carbon dioxide diffusion extracellular to periplasm, no gene assigned.
- CO2 [periplasm] <=> CO2 [cytosol]. CO2 Transporter via Diffusion, periplasmatic, no gene assigned.
- Co2+ [extracellular space] <=> Co2+ [periplasm]. Co2+ diffusion extracellular to periplasm, no gene assigned.
- Co2+ [cytosol] <=> Co2+ [periplasm]. cobalt transport in/out via permease (no H+), periplasmatic, no gene assigned.
- L-Carnitine [extracellular space] <=> L-Carnitine [periplasm]. L-Carnitine diffusion extracellular to periplasm, no gene assigned.
- L-Carnitine [periplasm] + gamma-butyrobetaine [cytosol] <=> L-Carnitine [cytosol] + gamma-butyrobetaine [periplasm]. Carnitine/butyrobetaine antiporter, periplasmatic, no gene assigned.
- gamma-butyrobetaine [extracellular space] <=> gamma-butyrobetaine [periplasm]. gamma-butyrobetaine diffusion extracellular to periplasm, no gene assigned.
- cytosine [extracellular space] <=> cytosine [periplasm]. cytosine diffusion extracellular to periplasm, no gene assigned.
- cytosine [periplasm] + H+ [periplasm] => cytosine [cytosol] + H+ [cytosol]. cytosine transport in via proton symport, periplasmatic, no gene assigned.
- crotonobetaine [extracellular space] <=> crotonobetaine [periplasm]. crotonobetaine diffusion extracellular to periplasm, no gene assigned.
- crotonobetaine [cytosol] => crotonobetaine [periplasm]. Crotonobetaine transport, periplasmatic, no gene assigned.
- Cu2+ [extracellular space] <=> Cu2+ [periplasm]. Cu2+ diffusion extracellular to periplasm, no gene assigned.
- ATP [cytosol] + Cu2+ [periplasm] + H2O [cytosol] => ADP [cytosol] + Cu2+ [cytosol] + H+ [cytosol] + phosphate [cytosol]. Copper transport via ABC system, periplasmatic, no gene assigned.
- ATP [cytosol] + Cu2+ [cytosol] + H2O [cytosol] => ADP [cytosol] + Cu2+ [periplasm] + H+ [cytosol] + phosphate [cytosol]. Copper export via ATPase, periplasmatic, no gene assigned.
- L-cysteine [extracellular space] <=> L-cysteine [periplasm]. L-cysteine diffusion extracellular to periplasm, no gene assigned.
- L-cysteine [periplasm] + H+ [periplasm] <=> L-cysteine [cytosol] + H+ [cytosol]. L-cysteine reversible transport via proton symport, periplasmatic, no gene assigned.
- Clonazepam [extracellular space] <=> Clonazepam [periplasm]. Clonazepam diffusion extracellular to periplasm, no gene assigned.
- Gemcitabine [extracellular space] <=> Gemcitabine [periplasm]. Gemcitabine diffusion extracellular to periplasm, no gene assigned.
- Gemcitabine + H2O + H+ => 2,2-Difluorodeoxyuridine + Ammonium in the periplasm. Cytidine Deaminase (Gemcitabine), periplasmatic, no gene assigned.
- 2,2-Difluorodeoxyuridine [extracellular space] <=> 2,2-Difluorodeoxyuridine [periplasm]. 2,2-Difluorodeoxyuridine diffusion extracellular to periplasm, no gene assigned.
- Dimethyl sulfoxide [extracellular space] <=> Dimethyl sulfoxide [periplasm]. Dimethyl sulfoxide diffusion extracellular to periplasm, no gene assigned.
- Dimethyl sulfide [extracellular space] <=> Dimethyl sulfide [periplasm]. Dimethyl sulfide diffusion extracellular to periplasm, no gene assigned.
- 2-deoxy-D-ribose [extracellular space] <=> 2-deoxy-D-ribose [periplasm]. 2-deoxy-D-ribose diffusion extracellular to periplasm, no gene assigned.
- ATP [cytosol] + 2-deoxy-D-ribose [periplasm] + H2O [cytosol] => ADP [cytosol] + 2-deoxy-D-ribose [cytosol] + H+ [cytosol] + phosphate [cytosol]. Deoxyribose transport via ABC system, periplasmatic, no gene assigned.
- Ethanolamine [extracellular space] <=> Ethanolamine [periplasm]. etha[c] diffusion extracellular to periplasm, no gene assigned.
- Ethanolamine [periplasm] + H+ [periplasm] => Ethanolamine [cytosol] + H+ [cytosol]. Ethanolamine transport in via proton symport, periplasmatic, no gene assigned.
- Ethanol [extracellular space] <=> Ethanol [periplasm]. ethanol diffusion extracellular to periplasm, no gene assigned.
- Ethanol [periplasm] + H+ [periplasm] <=> Ethanol [cytosol] + H+ [cytosol]. ethanol reversible transport via proton symport, periplasmatic, no gene assigned.
- 5-Fluorocytosine [extracellular space] <=> 5-Fluorocytosine [periplasm]. 5-Fluorocytosine diffusion extracellular to periplasm, no gene assigned.
- 5-Fluorocytosine [periplasm] <=> 5-Fluorocytosine [cytosol]. 5-fluorocytosine transport via Faciliated Diffusion, periplasmatic, no gene assigned.
- Fe2+ [extracellular space] <=> Fe2+ [periplasm]. Fe2+ diffusion extracellular to periplasm, no gene assigned.
- ATP [cytosol] + Fe2+ [periplasm] + H2O [cytosol] => ADP [cytosol] + Fe2+ [cytosol] + H+ [cytosol] + phosphate [cytosol]. iron (II) transport via ABC system, periplasmatic, no gene assigned.
- Fe3+ [extracellular space] <=> Fe3+ [periplasm]. Fe3+ diffusion extracellular to periplasm, no gene assigned.
- ATP [cytosol] + Fe3+ [periplasm] + H2O [cytosol] => ADP [cytosol] + Fe3+ [cytosol] + H+ [cytosol] + phosphate [cytosol]. iron (III) transport via ABC system, periplasmatic (EC 3.6.3.30), no gene assigned.
- Ferrichrome [extracellular space] <=> Ferrichrome [periplasm]. Ferrichrome diffusion extracellular to periplasm, no gene assigned.
- ATP [cytosol] + Ferrichrome [periplasm] + H2O [cytosol] => ADP [cytosol] + Ferrichrome [cytosol] + H+ [cytosol] + phosphate [cytosol]. Ferrichrome transport via ABC module, periplasmatic (EC 3.6.3.34), no gene assigned.
- Formate [extracellular space] <=> Formate [periplasm]. Formate diffusion extracellular to periplasm, no gene assigned.
- Formate [periplasm] + H+ [periplasm] <=> Formate [cytosol] + H+ [cytosol]. formate transport in via proton symport, periplasmatic, no gene assigned.
- D-Fructose [extracellular space] <=> D-Fructose [periplasm]. D-Fructose diffusion extracellular to periplasm, no gene assigned.
- D-Fructose [periplasm] + Phosphoenolpyruvate [cytosol] => D-Fructose 1-phosphate [cytosol] + Pyruvate [cytosol]. D-fructose transport via PEP:Pyr PTS, periplasmatic, no gene assigned.
- L-Fucose 1-phosphate [extracellular space] <=> L-Fucose 1-phosphate [periplasm]. L-Fucose 1-phosphate diffusion extracellular to periplasm, no gene assigned.
- L-Fucose 1-phosphate [periplasm] + 2 phosphate [cytosol] <=> L-Fucose 1-phosphate [cytosol] + 2 phosphate [periplasm]. Fucose 1-phosphate transport via phosphate antiport, periplasmatic, no gene assigned.
- L-fucose [extracellular space] <=> L-fucose [periplasm]. L-fucose diffusion extracellular to periplasm, no gene assigned.
- 2 L-fucose [periplasm] + H+ [periplasm] <=> 2 L-fucose [cytosol] + H+ [cytosol]. L-fucose transport via proton symport (2 per proton), periplasmatic, no gene assigned.
- Fumarate [extracellular space] <=> Fumarate [periplasm]. Fumarate diffusion extracellular to periplasm, no gene assigned.
- Fumarate [periplasm] + 2 H+ [periplasm] => Fumarate [cytosol] + 2 H+ [cytosol]. Fumarate transport via proton symport (2 H), periplasmatic, no gene assigned.
- Fumarate [periplasm] + H+ [periplasm] <=> Fumarate [cytosol] + H+ [cytosol]. fumarate reversible transport via symport, periplasmatic, no gene assigned.
- D-Glucose 6-phosphate [extracellular space] <=> D-Glucose 6-phosphate [periplasm]. D-Glucose 6-phosphate diffusion extracellular to periplasm, no gene assigned.
- D-Glucose 6-phosphate [periplasm] + 2 phosphate [cytosol] => D-Glucose 6-phosphate [cytosol] + 2 phosphate [periplasm]. Glucose-6-phosphate transport via phosphate antiport, periplasmatic, no gene assigned.
- D-Galactonate [extracellular space] <=> D-Galactonate [periplasm]. D-Galactonate diffusion extracellular to periplasm, no gene assigned.
- D-Galactonate [periplasm] + H+ [periplasm] <=> D-Galactonate [cytosol] + H+ [cytosol]. D-galactonate transport via proton symport, reversible, periplasmatic, no gene assigned.
- D-Galactarate [extracellular space] <=> D-Galactarate [periplasm]. D-Galactarate diffusion extracellular to periplasm, no gene assigned.
- D-Galactarate [periplasm] + H+ [periplasm] <=> D-Galactarate [cytosol] + H+ [cytosol]. galactarate transport in via proton symport, periplasmatic, no gene assigned.
- galactitol [extracellular space] <=> galactitol [periplasm]. galactitol diffusion extracellular to periplasm, no gene assigned.
- galactitol [periplasm] + Phosphoenolpyruvate [cytosol] => Galactitol 1-phosphate [cytosol] + Pyruvate [cytosol]. Galactitol transport via PEP:Pyr PTS, periplasmatic, no gene assigned.
- D-Galacturonate [cytosol] + H+ [cytosol] <=> D-Galacturonate [periplasm] + H+ [periplasm]. galacturonate transport in via proton symport, periplasmatic, no gene assigned.
- D-Galacturonate [extracellular space] <=> D-Galacturonate [periplasm]. D-Galacturonate diffusion extracellular to periplasm, no gene assigned.
- D-Galactose [extracellular space] <=> D-Galactose [periplasm]. D-Galactose diffusion extracellular to periplasm, no gene assigned.
- ATP [cytosol] + D-Galactose [periplasm] + H2O [cytosol] => ADP [cytosol] + D-Galactose [cytosol] + H+ [cytosol] + phosphate [cytosol]. D-galactose transport via ABC system, periplasmatic (EC 3.6.3.17), no gene assigned.
- D-Galactose [periplasm] + 2 H+ [periplasm] <=> D-Galactose [cytosol] + 2 H+ [cytosol]. D-Galactose Transport via Proton Symport, periplasmatic, no gene assigned.
- D-Glucosamine [extracellular space] <=> D-Glucosamine [periplasm]. D-Glucosamine diffusion extracellular to periplasm, no gene assigned.
- D-Glucosamine [periplasm] + Phosphoenolpyruvate [cytosol] => D-Glucosamine 6-phosphate [cytosol] + Pyruvate [cytosol]. D-glucosamine transport via PEP:Pyr PTS, periplasmatic, no gene assigned.
- D-Glucosamine [periplasm] + H+ [periplasm] <=> D-Glucosamine [cytosol] + H+ [cytosol]. glucosamine transport (proton symport), periplasmatic, no gene assigned.
- gamma-butyrobetaine [cytosol] => gamma-butyrobetaine [periplasm]. gamma-butyrobetaine transport, periplasmatic, no gene assigned.
- glycolaldehyde [extracellular space] <=> glycolaldehyde [periplasm]. glycolaldehyde diffusion extracellular to periplasm, no gene assigned.
- glycolaldehyde [periplasm] <=> glycolaldehyde [cytosol]. Glycoaldehydye reversible transport, periplasmatic, no gene assigned.
- D-gluconate [extracellular space] <=> D-gluconate [periplasm]. D-gluconate diffusion extracellular to periplasm, no gene assigned.
- D-gluconate [periplasm] + H+ [periplasm] <=> D-gluconate [cytosol] + H+ [cytosol]. D-gluconate transport via proton symport, reversible, periplasmatic, no gene assigned.
- D-glucarate(2-) [extracellular space] <=> D-glucarate(2-) [periplasm]. D-glucarate(2-) diffusion extracellular to periplasm, no gene assigned.
- D-glucarate(2-) [periplasm] + H+ [periplasm] <=> D-glucarate(2-) [cytosol] + H+ [cytosol]. glucarate transport in via proton symport, periplasmatic, no gene assigned.
- D-glucuronate [extracellular space] <=> D-glucuronate [periplasm]. D-glucuronate diffusion extracellular to periplasm, no gene assigned.
- D-glucuronate [periplasm] + H+ [periplasm] <=> D-glucuronate [cytosol] + H+ [cytosol]. glucuronate transport in via proton symport, periplasmatic, no gene assigned.
- D-glucose [extracellular space] <=> D-glucose [periplasm]. D-glucose diffusion extracellular to periplasm, no gene assigned.
- ATP [cytosol] + D-glucose [periplasm] + H2O [cytosol] => ADP [cytosol] + D-glucose [cytosol] + H+ [cytosol] + phosphate [cytosol]. D-glucose transport via ABC system, periplasmatic (EC 3.6.3.17), no gene assigned.
- D-glucose [periplasm] + Phosphoenolpyruvate [cytosol] => D-Glucose 6-phosphate [cytosol] + Pyruvate [cytosol]. D-glucose transport via PEP:Pyr PTS, periplasmatic, no gene assigned.
- D-glucose [periplasm] + H+ [periplasm] => D-glucose [cytosol] + H+ [cytosol]. D-glucose transport in via proton symport, periplasmatic, no gene assigned.
- L-glutamine [extracellular space] <=> L-glutamine [periplasm]. L-glutamine diffusion extracellular to periplasm, no gene assigned.
- ATP [cytosol] + L-glutamine [periplasm] + H2O [cytosol] => ADP [cytosol] + L-glutamine [cytosol] + H+ [cytosol] + phosphate [cytosol]. L-glutamine transport via ABC system, periplasmatic (EC 3.6.3.21), no gene assigned.
- L-glutamate [extracellular space] <=> L-glutamate [periplasm]. L-glutamate diffusion extracellular to periplasm, no gene assigned.
- ATP [cytosol] + L-glutamate [periplasm] + H2O [cytosol] => ADP [cytosol] + L-glutamate [cytosol] + H+ [cytosol] + phosphate [cytosol]. L-glutamate transport via ABC system, periplasmatic (EC 3.6.3.21), no gene assigned.
- L-glutamate [periplasm] + H+ [periplasm] <=> L-glutamate [cytosol] + H+ [cytosol]. L-glutamate transport via proton symport, reversible, periplasmatic, no gene assigned.
- L-glutamate [periplasm] + Sodium [periplasm] => L-glutamate [cytosol] + Sodium [cytosol]. Major Facilitator (Mfs) Tcdb:2.A.18.6.3, periplasmatic, no gene assigned.
- Glycyl-L-asparagine [extracellular space] <=> Glycyl-L-asparagine [periplasm]. Glycyl-L-asparagine diffusion extracellular to periplasm, no gene assigned.
- ATP [cytosol] + Glycyl-L-asparagine [periplasm] + H2O [cytosol] => ADP [cytosol] + Glycyl-L-asparagine [cytosol] + H+ [cytosol] + phosphate [cytosol]. Glycyl-L-asparagine transport via ABC system, periplasmatic, no gene assigned.
- Glycyl-L-aspartate [extracellular space] <=> Glycyl-L-aspartate [periplasm]. Glycyl-L-aspartate diffusion extracellular to periplasm, no gene assigned.
- ATP [cytosol] + Glycyl-L-aspartate [periplasm] + H2O [cytosol] => ADP [cytosol] + Glycyl-L-aspartate [cytosol] + H+ [cytosol] + phosphate [cytosol]. Glycyl-L-aspartate transport via ABC system, periplasmatic, no gene assigned.
- glycine betaine [extracellular space] <=> glycine betaine [periplasm]. glycine betaine diffusion extracellular to periplasm, no gene assigned.
- ATP [cytosol] + glycine betaine [periplasm] + H2O [cytosol] => ADP [cytosol] + glycine betaine [cytosol] + H+ [cytosol] + phosphate [cytosol]. Glycine betaine transport via ABC system, periplasmatic, no gene assigned.
- Glycerol 3-phosphate [extracellular space] <=> Glycerol 3-phosphate [periplasm]. Glycerol 3-phosphate diffusion extracellular to periplasm, no gene assigned.
- ATP [cytosol] + Glycerol 3-phosphate [periplasm] + H2O [cytosol] => ADP [cytosol] + Glycerol 3-phosphate [cytosol] + H+ [cytosol] + phosphate [cytosol]. sn-Glycerol 3-phosphate transport via ABC system, periplasmatic (EC 3.6.3.20), no gene assigned.
- Glycerol 3-phosphate [periplasm] + H+ [periplasm] => Glycerol 3-phosphate [cytosol] + H+ [cytosol]. glycerol-3-phosphate transport in via proton symport irreversible, periplasmatic, no gene assigned.